A KEGG organism pathway
Organism: Streptococcus ilei I-G2 (Prokaryotes > Bacteria > Bacilli > Streptococcus)
Derived from the reference map by orthology, which does not show that the pathway is active here.

## Reactions
* trans-3-Chloro-2-propene-1-ol => trans-3-Chloroallyl aldehyde. trans-3-Chloro-2-propene-1-ol + NAD+ <=> trans-3-Chloroallyl aldehyde + NADH + H+ (R05233, EC 1.1.1.1). Catalysed by acetaldehyde dehydrogenase / alcohol dehydrogenase: N596_07630.
* cis-3-Chloro-2-propene-1-ol => cis-3-Chloroallyl aldehyde. cis-3-Chloro-2-propene-1-ol + NAD+ <=> cis-3-Chloroallyl aldehyde + NADH + H+ (R05234, EC 1.1.1.1). Catalysed by acetaldehyde dehydrogenase / alcohol dehydrogenase: N596_07630.

This pathway is Chloroalkane and chloroalkene degradation - Streptococcus ilei I-G2.
KEGG pathway sig00625
Class: Metabolism > Xenobiotics biodegradation and metabolism
